A KEGG organism pathway
Organism: Treponema socranskii subsp. buccale (Prokaryotes > Bacteria > Spirochaetota > Treponema)
The steps and any description are KEGG's general ones. This genome's genes are matched to them by orthology.

Reaction sequence 1
(1) Acetyl-CoA <=> Acetyl phosphate. Acetyl-CoA + Orthophosphate <=> CoA + Acetyl phosphate (R00230, EC 2.3.1.8). Catalysed by phosphate acetyltransferase: pta (HRI97_03760).
(2) Acetyl phosphate <=> Acetate. ATP + Acetate <=> ADP + Acetyl phosphate (R00315, EC 2.7.2.1). Catalysed by acetate kinase: HRI97_01375.

Reaction sequence 2 (genes listed for only part of it)
(1) CO2 + D-Ribulose 1,5-bisphosphate <=> 3-Phospho-D-glycerate. Reaction R00024. No gene is listed for this step.
(2) 3-Phospho-D-glycerate <=> 3-Phospho-D-glyceroyl phosphate. ATP + 3-Phospho-D-glycerate <=> ADP + 3-Phospho-D-glyceroyl phosphate (R01512, EC 2.7.2.3). Catalysed by phosphoglycerate kinase: HRI97_07360.
(3) 3-Phospho-D-glyceroyl phosphate <=> D-Glyceraldehyde 3-phosphate. D-Glyceraldehyde 3-phosphate + Orthophosphate + NAD+ <=> 3-Phospho-D-glyceroyl phosphate + NADH + H+ (R01061, EC 1.2.1.12). Catalysed by glyceraldehyde 3-phosphate dehydrogenase (phosphorylating): gap (HRI97_07385).
(4) D-Glyceraldehyde 3-phosphate <=> Glycerone phosphate (R01015, EC 5.3.1.1). Catalysed by triosephosphate isomerase (TIM): HRI97_07355.
(5) D-Glyceraldehyde 3-phosphate + Glycerone phosphate <=> D-Fructose 1,6-bisphosphate. D-Fructose 1,6-bisphosphate <=> Glycerone phosphate + D-Glyceraldehyde 3-phosphate (R01068, EC 4.1.2.13). Catalysed by fructose-bisphosphate aldolase, class II: fba (HRI97_04665), HRI97_07610.
(6) D-Fructose 1,6-bisphosphate <=> D-Fructose 6-phosphate. Reaction R00762. No gene is listed for this step.
(7) D-Fructose 6-phosphate + D-Glyceraldehyde 3-phosphate <=> D-Erythrose 4-phosphate + D-Xylulose 5-phosphate (R01067, EC 2.2.1.1). Catalysed by transketolase: HRI97_04670, HRI97_04675, HRI97_04715, HRI97_04720, tkt (HRI97_09350).
(8) D-Erythrose 4-phosphate + Glycerone phosphate <=> Sedoheptulose 1,7-bisphosphate. Sedoheptulose 1,7-bisphosphate <=> Glycerone phosphate + D-Erythrose 4-phosphate (R01829, EC 4.1.2.13). Catalysed by fructose-bisphosphate aldolase, class II: fba, HRI97_07610.
(9) From the product of step 7: D-Erythrose 4-phosphate + D-Fructose 6-phosphate <=> Sedoheptulose 7-phosphate + D-Glyceraldehyde 3-phosphate. Reaction R08575. No gene is listed for this step.
(10) From the product of step 8: Sedoheptulose 1,7-bisphosphate <=> Sedoheptulose 7-phosphate. Reaction R01845. No gene is listed for this step.
(11) Sedoheptulose 7-phosphate + D-Glyceraldehyde 3-phosphate <=> D-Ribose 5-phosphate + D-Xylulose 5-phosphate (R01641, EC 2.2.1.1). Catalysed by transketolase: HRI97_04670, HRI97_04675, HRI97_04715, HRI97_04720, tkt.
(12) D-Ribose 5-phosphate <=> D-Ribulose 5-phosphate (R01056, EC 5.3.1.6). Catalysed by ribose 5-phosphate isomerase B: HRI97_00585, rpiB (HRI97_07140).
(13) From the product of step 11: D-Xylulose 5-phosphate <=> D-Ribulose 5-phosphate. D-Ribulose 5-phosphate <=> D-Xylulose 5-phosphate (R01529, EC 5.1.3.1). Catalysed by ribulose-phosphate 3-epimerase: rpe (HRI97_04495).
(14) D-Ribulose 5-phosphate <=> D-Ribulose 1,5-bisphosphate. Reaction R01523. No gene is listed for this step.

Reaction sequence 3 (genes listed for only part of it)
(1) beta-D-Glucose 6-phosphate <=> D-Glucono-1,5-lactone 6-phosphate. Reaction R02736 or R10907. No gene is listed for this step.
(2) D-Glucono-1,5-lactone 6-phosphate <=> 6-Phospho-D-gluconate. Reaction R02035. No gene is listed for this step.
(3) 6-Phospho-D-gluconate <=> D-Ribulose 5-phosphate. 6-Phospho-D-gluconate + NADP+ <=> D-Ribulose 5-phosphate + CO2 + NADPH + H+ (R01528, EC 1.1.1.44). Catalysed by 6-phosphogluconate dehydrogenase: gnd (HRI97_04475). Alternatively: 6-Phospho-D-gluconate + NAD+ <=> D-Ribulose 5-phosphate + CO2 + NADH + H+ (R10221, EC 1.1.1.343). Catalysed by 6-phosphogluconate dehydrogenase: gnd.
(4) D-Ribulose 5-phosphate <=> D-Xylulose 5-phosphate. Reaction R01529 (rpe), as in step 13 of reaction sequence 2.
(5) From the product of step 3: D-Ribulose 5-phosphate <=> D-Ribose 5-phosphate. Reaction R01056 (HRI97_00585, rpiB), as in step 12 of reaction sequence 2.
(6) D-Ribose 5-phosphate + D-Xylulose 5-phosphate <=> Sedoheptulose 7-phosphate + D-Glyceraldehyde 3-phosphate. Reaction R01641 (HRI97_04670, HRI97_04675, HRI97_04715, HRI97_04720, tkt), as in step 11 of reaction sequence 2.
(7) Sedoheptulose 7-phosphate + D-Glyceraldehyde 3-phosphate <=> D-Erythrose 4-phosphate + D-Fructose 6-phosphate. Reaction R08575. No gene is listed for this step.
(8) D-Erythrose 4-phosphate + D-Xylulose 5-phosphate <=> D-Fructose 6-phosphate + D-Glyceraldehyde 3-phosphate. Reaction R01067 (HRI97_04670, HRI97_04675, HRI97_04715, HRI97_04720, tkt), as in step 7 of reaction sequence 2.
(9) D-Fructose 6-phosphate <=> alpha-D-Glucose 6-phosphate. alpha-D-Glucose 6-phosphate <=> D-Fructose 6-phosphate (R13199, EC 5.3.1.9). Catalysed by glucose-6-phosphate isomerase: HRI97_03830.
(10) alpha-D-Glucose 6-phosphate <=> beta-D-Glucose 6-phosphate (R02739, EC 5.3.1.9). Catalysed by glucose-6-phosphate isomerase: HRI97_03830.

Reaction sequence 4 (genes listed for only part of it)
(1) Ascorbate <=> L-Ascorbate 6-phosphate. Protein N(pi)-phospho-L-histidine + Ascorbate <=> Protein histidine + L-Ascorbate 6-phosphate (R07671, EC 2.7.1.194). Catalysed by ascorbate PTS system EIIA or EIIAB component: HRI97_04690; ascorbate PTS system EIIB component: HRI97_04705; ascorbate PTS system EIIC component: HRI97_04710.
(2) L-Ascorbate 6-phosphate <=> 3-Dehydro-L-gulonate 6-phosphate. Reaction R07677. No gene is listed for this step.
(3) 3-Dehydro-L-gulonate 6-phosphate <=> L-Xylulose 5-phosphate. Reaction R07125. No gene is listed for this step.
(4) L-Xylulose 5-phosphate <=> L-Ribulose 5-phosphate. L-Ribulose 5-phosphate <=> L-Xylulose 5-phosphate (R03244, EC 5.1.3.22). Catalysed by L-ribulose-5-phosphate 3-epimerase: HRI97_03500.
(5) L-Ribulose 5-phosphate <=> D-Xylulose 5-phosphate (R05850, EC 5.1.3.4). Catalysed by L-ribulose-5-phosphate 4-epimerase: araD (HRI97_08430).

Further reactions
* Fumarate <=> (S)-Malate. (S)-Malate <=> Fumarate + H2O (R01082, EC 4.2.1.2). Catalysed by fumarate hydratase, class II: fumC (HRI97_05905).
* Acetyl-CoA <=> Pyruvate. 2 Reduced ferredoxin + Acetyl-CoA + CO2 + 2 H+ <=> 2 Oxidized ferredoxin + Pyruvate + CoA (R01196, EC 1.2.7.1). Catalysed by pyruvate-ferredoxin/flavodoxin oxidoreductase: nifJ (HRI97_09500).
* Acetyl-CoA <=> Pyruvate. Pyruvate + CoA + Oxidized flavodoxin <=> Acetyl-CoA + CO2 + Reduced flavodoxin (R10866, EC 1.2.8.1). Catalysed by pyruvate-ferredoxin/flavodoxin oxidoreductase: nifJ.
* Pyruvate <=> Phosphoenolpyruvate. ATP + Pyruvate + Orthophosphate <=> AMP + Phosphoenolpyruvate + Diphosphate (R00206, EC 2.7.9.1). Catalysed by pyruvate, orthophosphate dikinase: HRI97_00195.
* 2-Oxoglutarate <=> Isocitrate. Isocitrate + NADP+ <=> 2-Oxoglutarate + CO2 + NADPH + H+ (R00267, EC 1.1.1.42). Catalysed by isocitrate dehydrogenase: HRI97_01000.
* Isocitrate <=> cis-Aconitate. Isocitrate <=> cis-Aconitate + H2O (R01900, EC 4.2.1.3). Catalysed by aconitate hydratase A / 2-methylisocitrate dehydratase: HRI97_04235.
* cis-Aconitate <=> Citrate. Citrate <=> cis-Aconitate + H2O (R01325, EC 4.2.1.3). Catalysed by aconitate hydratase A / 2-methylisocitrate dehydratase: HRI97_04235.
* Oxaloacetate + Acetyl-CoA <=> Citrate. Citrate + CoA <=> Acetyl-CoA + H2O + Oxaloacetate (R00351, EC 2.3.3.5). Catalysed by 2-methylcitrate synthase: HRI97_05040.
* Isocitrate <=> Oxalosuccinate. Isocitrate + NADP+ <=> Oxalosuccinate + NADPH + H+ (R01899, EC 1.1.1.42). Catalysed by isocitrate dehydrogenase: HRI97_01000.
* Oxalosuccinate <=> 2-Oxoglutarate. Oxalosuccinate <=> 2-Oxoglutarate + CO2 (R00268, EC 1.1.1.42). Catalysed by isocitrate dehydrogenase: HRI97_01000.
* 2-Oxoglutarate <=> L-Glutamate. L-Glutamate + NADP+ + H2O <=> 2-Oxoglutarate + Ammonia + NADPH + H+ (R00248, EC 1.4.1.13, 1.4.1.4). Catalysed by glutamate dehydrogenase (NADP+): gdhA (HRI97_01335); glutamate synthase (NADPH) small chain: gltA (HRI97_01950).
* L-Lysine <=> D-Lysine (R00460, EC 5.1.1.10). Catalysed by amino-acid racemase: HRI97_00865.
* Glycine <=> L-Serine. 5,10-Methylenetetrahydrofolate + Glycine + H2O <=> Tetrahydrofolate + L-Serine (R00945, EC 2.1.2.1). Catalysed by glycine hydroxymethyltransferase: HRI97_10325.
* D-Glycerate <=> 2-Phospho-D-glycerate. D-Glycerate + ATP <=> 2-Phospho-D-glycerate + ADP (R08572, EC 2.7.1.165). Catalysed by glycerate 2-kinase: HRI97_08685.
* 2-Phospho-D-glycerate <=> Phosphoenolpyruvate. 2-Phospho-D-glycerate <=> Phosphoenolpyruvate + H2O (R00658, EC 4.2.1.11). Catalysed by enolase 1/2/3: eno (HRI97_12155).
* (3S)-3-Hydroxyadipyl-CoA <=> 3-Oxoadipyl-CoA. (3S)-3-Hydroxyadipyl-CoA + NAD+ <=> 3-Oxoadipyl-CoA + NADH + H+ (R06941, EC 1.1.1.157). Catalysed by 3-hydroxybutyryl-CoA dehydrogenase: HRI97_05135.
* Coenzyme M 7-mercaptoheptanoylthreonine-phosphate heterodisulfide <=> Coenzyme B + Coenzyme M. Coenzyme B + Coenzyme M + 2 Oxidized ferredoxin <=> Coenzyme M 7-mercaptoheptanoylthreonine-phosphate heterodisulfide + 2 Reduced ferredoxin + 2 H+ (R11931, EC 1.8.7.3). Catalysed by heterodisulfide reductase subunit A2: HRI97_05890.
* Coenzyme M 7-mercaptoheptanoylthreonine-phosphate heterodisulfide <=> Coenzyme B + Coenzyme M. Coenzyme B + Coenzyme M + 2 Coenzyme F420 + 2 Reduced ferredoxin + 2 H+ <=> Coenzyme M 7-mercaptoheptanoylthreonine-phosphate heterodisulfide + 2 Reduced coenzyme F420 + 2 Oxidized ferredoxin (R11928, EC 1.8.98.4). Catalysed by heterodisulfide reductase subunit A2: HRI97_05890.
* Coenzyme M 7-mercaptoheptanoylthreonine-phosphate heterodisulfide <=> Coenzyme B + Coenzyme M. Coenzyme B + Coenzyme M + 2 Reduced ferredoxin + 2 H+ <=> Coenzyme M 7-mercaptoheptanoylthreonine-phosphate heterodisulfide + 2 Oxidized ferredoxin + 2 Hydrogen (R11943, EC 1.8.98.5). Catalysed by heterodisulfide reductase subunit A2: HRI97_05890; F420-non-reducing hydrogenase iron-sulfur subunit: HRI97_05885.
* Coenzyme M 7-mercaptoheptanoylthreonine-phosphate heterodisulfide <=> Coenzyme B + Coenzyme M. Coenzyme B + Coenzyme M + 2 Reduced ferredoxin + 2 CO2 + 2 H+ <=> Coenzyme M 7-mercaptoheptanoylthreonine-phosphate heterodisulfide + 2 Oxidized ferredoxin + 2 Formate (R11944, EC 1.8.98.6). Catalysed by heterodisulfide reductase subunit A2: HRI97_05890; F420-non-reducing hydrogenase iron-sulfur subunit: HRI97_05885.
* Acetate <=> Acetyl-CoA. ATP + Acetate + CoA <=> AMP + Diphosphate + Acetyl-CoA (R00235, EC 6.2.1.1). Catalysed by acetyl-CoA synthetase: HRI97_01920.
* Formate + Tetrahydrofolate <=> 10-Formyltetrahydrofolate. Tetrahydrofolate + Formate + ATP <=> ADP + Orthophosphate + 10-Formyltetrahydrofolate (R00943, EC 6.3.4.3). Catalysed by formate--tetrahydrofolate ligase: HRI97_05075.
* 10-Formyltetrahydrofolate <=> 5,10-Methenyltetrahydrofolate. 5,10-Methenyltetrahydrofolate + H2O <=> 10-Formyltetrahydrofolate + H+ (R01655, EC 3.5.4.9). Catalysed by methylenetetrahydrofolate dehydrogenase (NADP+) / methenyltetrahydrofolate cyclohydrolase: folD (HRI97_09850).
* 5,10-Methenyltetrahydrofolate <=> 5,10-Methylenetetrahydrofolate. 5,10-Methylenetetrahydrofolate + NADP+ <=> 5,10-Methenyltetrahydrofolate + NADPH (R01220, EC 1.5.1.5). Catalysed by methylenetetrahydrofolate dehydrogenase (NADP+) / methenyltetrahydrofolate cyclohydrolase: folD.
* L-Aspartate <=> 4-Phospho-L-aspartate. ATP + L-Aspartate <=> ADP + 4-Phospho-L-aspartate (R00480, EC 2.7.2.4). Catalysed by bifunctional aspartokinase / homoserine dehydrogenase 1: thrA (HRI97_04890).
* 4-Phospho-L-aspartate <=> L-Aspartate 4-semialdehyde. L-Aspartate 4-semialdehyde + Orthophosphate + NADP+ <=> 4-Phospho-L-aspartate + NADPH + H+ (R02291, EC 1.2.1.11). Catalysed by aspartate-semialdehyde dehydrogenase: asd (HRI97_08810).
* D-Galacturonate <=> D-Tagaturonate (R01983, EC 5.3.1.12). Catalysed by glucuronate isomerase: uxaC (HRI97_11315).
* 2-Dehydro-3-deoxy-D-gluconate <=> 2-Dehydro-3-deoxy-6-phospho-D-gluconate. ATP + 2-Dehydro-3-deoxy-D-gluconate <=> ADP + 2-Dehydro-3-deoxy-6-phospho-D-gluconate (R01541, EC 2.7.1.45). Catalysed by 2-dehydro-3-deoxygluconokinase: HRI97_10400, HRI97_10405.
* D-Fructose 6-phosphate <=> D-Fructose 1,6-bisphosphate. ATP + D-Fructose 6-phosphate <=> ADP + D-Fructose 1,6-bisphosphate (R00756, EC 2.7.1.11). Catalysed by 6-phosphofructokinase 1: HRI97_01175.
* (Z)-But-2-ene-1,2,3-tricarboxylate <=> (2S,3R)-3-Hydroxybutane-1,2,3-tricarboxylate. (2S,3R)-3-Hydroxybutane-1,2,3-tricarboxylate <=> (Z)-But-2-ene-1,2,3-tricarboxylate + H2O (R04425, EC 4.2.1.99). Catalysed by aconitate hydratase A / 2-methylisocitrate dehydratase: HRI97_04235.
* Acetylene <=> Ethylene. Acetylene + Reduced ferredoxin + 2 H+ + ATP + H2O <=> Ethylene + Oxidized ferredoxin + ADP + Orthophosphate (R05496, EC 1.18.6.1). Catalysed by nitrogenase iron protein NifH: HRI97_06915.
* Pyruvate <=> Phosphoenolpyruvate. ATP + Pyruvate <=> ADP + Phosphoenolpyruvate (R00200, EC 2.7.1.40). Catalysed by pyruvate kinase: pyk (HRI97_04780).
* 3-Phosphonopyruvate <=> Phosphonoacetaldehyde. 3-Phosphonopyruvate <=> Phosphonoacetaldehyde + CO2 (R04053, EC 4.1.1.82). Catalysed by phosphonopyruvate decarboxylase: aepY (HRI97_05660).
* (S)-3-Hydroxybutanoyl-CoA <=> Acetoacetyl-CoA. (S)-3-Hydroxybutanoyl-CoA + NADP+ <=> Acetoacetyl-CoA + NADPH + H+ (R01976, EC 1.1.1.157). Catalysed by 3-hydroxybutyryl-CoA dehydrogenase: HRI97_05135.
* Oxaloacetate <=> Phosphoenolpyruvate. GTP + Oxaloacetate <=> GDP + Phosphoenolpyruvate + CO2 (R00431, EC 4.1.1.32). Catalysed by phosphoenolpyruvate carboxykinase (GTP): HRI97_10685.
* Oxaloacetate <=> Phosphoenolpyruvate. ITP + Oxaloacetate <=> IDP + Phosphoenolpyruvate + CO2 (R00726, EC 4.1.1.32). Catalysed by phosphoenolpyruvate carboxykinase (GTP): HRI97_10685.
* L-Glutamate <=> L-Glutamine. 2 L-Glutamate + NADP+ <=> L-Glutamine + 2-Oxoglutarate + NADPH + H+ (R00114, EC 1.4.1.13). Catalysed by glutamate synthase (NADPH) small chain: gltA.
* L-Glutamate <=> L-Glutamyl-tRNA(Glu). tRNA(Glu) + L-Glutamate + ATP <=> L-Glutamyl-tRNA(Glu) + Diphosphate + AMP (R05578, EC 6.1.1.17). Catalysed by glutamyl-tRNA synthetase: HRI97_01080.
* 3-Phospho-D-glycerate <=> 3-Phosphonooxypyruvate. 3-Phospho-D-glycerate + NAD+ <=> 3-Phosphonooxypyruvate + NADH + H+ (R01513, EC 1.1.1.95). Catalysed by D-3-phosphoglycerate dehydrogenase / 2-oxoglutarate reductase: HRI97_02005.
* Glycerone phosphate <=> Methylglyoxal. Glycerone phosphate <=> Methylglyoxal + Orthophosphate (R01016, EC 4.2.3.3). Catalysed by methylglyoxal synthase: HRI97_10410.
* D-Ribose 5-phosphate <=> 5-Phospho-alpha-D-ribose 1-diphosphate. ATP + D-Ribose 5-phosphate <=> AMP + 5-Phospho-alpha-D-ribose 1-diphosphate (R01049, EC 2.7.6.1). Catalysed by ribose-phosphate pyrophosphokinase: prs (HRI97_09720).
* Glutaconyl-1-CoA <=> Crotonoyl-CoA. Glutaconyl-1-CoA <=> Crotonoyl-CoA + CO2 (R03028, EC 1.3.8.6, 7.2.4.5). Catalysed by carboxybiotin decarboxylase: HRI97_07085.
* L-Serine <=> 5,10-Methylenetetrahydromethanopterin. L-Serine + 5,6,7,8-Tetrahydromethanopterin <=> 5,10-Methylenetetrahydromethanopterin + Glycine + H2O (R09099, EC 2.1.2.1). Catalysed by glycine hydroxymethyltransferase: HRI97_10325.
* 2-Phospho-D-glycerate <=> 3-Phospho-D-glycerate (R01518, EC 5.4.2.11). Catalysed by 2,3-bisphosphoglycerate-dependent phosphoglycerate mutase: gpmA (HRI97_09935).
* alpha-D-Glucose 6-phosphate <=> beta-D-Fructose 6-phosphate (R02740, EC 5.3.1.9). Catalysed by glucose-6-phosphate isomerase: HRI97_03830.
* D-Gluconic acid <=> 6-Phospho-D-gluconate. ATP + D-Gluconic acid <=> ADP + 6-Phospho-D-gluconate (R01737, EC 2.7.1.12). Catalysed by gluconokinase: HRI97_04470.
* L-Aspartate 4-semialdehyde <=> (2S,4S)-4-Hydroxy-2,3,4,5-tetrahydrodipicolinate. L-Aspartate 4-semialdehyde + Pyruvate <=> (2S,4S)-4-Hydroxy-2,3,4,5-tetrahydrodipicolinate + H2O (R10147, EC 4.3.3.7). Catalysed by 4-hydroxy-tetrahydrodipicolinate synthase: HRI97_08815.
* Ammonia <=> L-Glutamine. ATP + L-Glutamate + Ammonia <=> ADP + Orthophosphate + L-Glutamine (R00253, EC 6.3.1.2). Catalysed by glutamine synthetase: HRI97_00780.
* 3'-Phosphoadenylyl sulfate <=> Adenylyl sulfate. 3'-Phosphoadenylyl sulfate + H2O <=> Adenylyl sulfate + Orthophosphate (R00508, EC 3.1.3.7). Catalysed by bifunctional oligoribonuclease and PAP phosphatase NrnA: HRI97_05140.
* Nitrogen <=> Ammonia. 16 ATP + Nitrogen + 8 Reduced ferredoxin + 8 H+ + 16 H2O <=> 16 Orthophosphate + 16 ADP + 8 Oxidized ferredoxin + 2 Ammonia + Hydrogen (R05185, EC 1.18.6.1). Catalysed by nitrogenase iron protein NifH: HRI97_06915.
* O-Phospho-L-serine <=> L-Serine. O-Phospho-L-serine + H2O <=> L-Serine + Orthophosphate (R00582, EC 3.1.3.3). Catalysed by phosphoserine / homoserine phosphotransferase: thrH (HRI97_01655).
* D-Fructose 1-phosphate <=> Glycerone phosphate. D-Fructose 1-phosphate <=> Glycerone phosphate + D-Glyceraldehyde (R02568, EC 4.1.2.13). Catalysed by fructose-bisphosphate aldolase, class II: fba, HRI97_07610.
* alpha-D-Glucose <=> beta-D-Glucose (R01602, EC 5.1.3.3). Catalysed by aldose 1-epimerase: HRI97_07880.
* beta-D-Glucose <=> beta-D-Glucose 6-phosphate. ATP + beta-D-Glucose <=> ADP + beta-D-Glucose 6-phosphate (R01600, EC 2.7.1.1). Catalysed by hexokinase: HRI97_02590.
* alpha-D-Glucose <=> alpha-D-Glucose 6-phosphate. ATP + alpha-D-Glucose <=> ADP + alpha-D-Glucose 6-phosphate (R01786, EC 2.7.1.1). Catalysed by hexokinase: HRI97_02590.
* D-Glucose 1-phosphate <=> alpha-D-Glucose 6-phosphate (R00959, EC 5.4.2.2). Catalysed by phosphoglucomutase: HRI97_06520, HRI97_06525.
* Butanoyl-CoA <=> Crotonoyl-CoA. Butanoyl-CoA + NAD+ <=> Crotonoyl-CoA + NADH + H+ (R01171, EC 1.3.1.44). Catalysed by enoyl-[acyl-carrier protein] reductase / trans-2-enoyl-CoA reductase (NAD+): HRI97_08200.
* 2-Deoxy-5-keto-D-gluconic acid <=> 2-Deoxy-5-keto-D-gluconic acid 6-phosphate. 2-Deoxy-5-keto-D-gluconic acid + ATP <=> 2-Deoxy-5-keto-D-gluconic acid 6-phosphate + ADP (R05661, EC 2.7.1.92). Catalysed by 5-dehydro-2-deoxygluconokinase: iolC (HRI97_03450).
* D-Glucuronate <=> D-Fructuronate (R01482, EC 5.3.1.12). Catalysed by glucuronate isomerase: uxaC.
* L-Homoserine <=> O-Phospho-L-homoserine. ATP + L-Homoserine <=> ADP + O-Phospho-L-homoserine (R01771, EC 2.7.1.39). Catalysed by phosphoserine / homoserine phosphotransferase: thrH.
* O-Phospho-L-homoserine <=> L-Threonine. O-Phospho-L-homoserine + H2O <=> L-Threonine + Orthophosphate (R01466, EC 4.2.3.1). Catalysed by threonine synthase: HRI97_01675, thrC (HRI97_04190).
* L-Threonine <=> Glycine. L-Threonine <=> Glycine + Acetaldehyde (R00751, EC 4.1.2.48). Catalysed by threonine aldolase: HRI97_12550.
* L-Homoserine <=> L-Aspartate 4-semialdehyde. L-Homoserine + NAD+ <=> L-Aspartate 4-semialdehyde + NADH + H+ (R01773, EC 1.1.1.3). Catalysed by bifunctional aspartokinase / homoserine dehydrogenase 1: thrA.
* L-Homoserine <=> L-Aspartate 4-semialdehyde. L-Homoserine + NADP+ <=> L-Aspartate 4-semialdehyde + NADPH + H+ (R01775, EC 1.1.1.3). Catalysed by bifunctional aspartokinase / homoserine dehydrogenase 1: thrA.
* L-Homoserine <=> O-Succinyl-L-homoserine. Succinyl-CoA + L-Homoserine <=> CoA + O-Succinyl-L-homoserine (R01777, EC 2.3.1.46). Catalysed by homoserine O-succinyltransferase/O-acetyltransferase: metA (HRI97_08445).
* L-Rhamnose <=> L-Rhamnulose (R02437, EC 5.3.1.14). Catalysed by L-rhamnose isomerase: HRI97_03530.
* L-Rhamnulose 1-phosphate <=> (S)-Lactaldehyde + Glycerone phosphate. L-Rhamnulose 1-phosphate <=> Glycerone phosphate + (S)-Lactaldehyde (R02263, EC 4.1.2.19). Catalysed by rhamnulose-1-phosphate aldolase: rhaD (HRI97_03485).
* (S)-Lactate <=> Pyruvate. (S)-Lactate + NAD+ <=> Pyruvate + NADH + H+ (R00703, EC 1.1.1.27). Catalysed by L-lactate dehydrogenase: HRI97_05910, HRI97_08690.
* (S)-Lactate <=> (S)-Malate. (S)-Malate <=> (S)-Lactate + CO2 (R11074, EC 4.1.1.101). Catalysed by malolactic enzyme: HRI97_05460.
* D-Mannonate <=> D-Fructuronate. D-Mannonate + NAD+ <=> D-Fructuronate + NADH + H+ (R02454, EC 1.1.1.57). Catalysed by fructuronate reductase: HRI97_11320.
* N-Succinyl-LL-2,6-diaminoheptanedioate <=> LL-2,6-Diaminoheptanedioate. N-Succinyl-LL-2,6-diaminoheptanedioate + H2O <=> Succinate + LL-2,6-Diaminoheptanedioate (R02734, EC 3.5.1.18). Catalysed by succinyl-diaminopimelate desuccinylase: HRI97_10745.
* meso-2,6-Diaminoheptanedioate <=> L-Lysine. meso-2,6-Diaminoheptanedioate <=> L-Lysine + CO2 (R00451, EC 4.1.1.20). Catalysed by diaminopimelate decarboxylase: HRI97_08310.
* L-Fuculose 1-phosphate <=> (S)-Lactaldehyde + Glycerone phosphate. L-Fuculose 1-phosphate <=> Glycerone phosphate + (S)-Lactaldehyde (R02262, EC 4.1.2.17). Catalysed by L-fuculose-phosphate aldolase: HRI97_04245.
* D-Allose 6-phosphate <=> D-Allulose 6-phosphate (R09030, EC 5.3.1.6). Catalysed by ribose 5-phosphate isomerase B: HRI97_00585, rpiB.
* D-Allulose 6-phosphate <=> D-Fructose 6-phosphate (R09031, EC 5.1.3.-). Catalysed by D-allulose-6-phosphate 3-epimerase: HRI97_07120.
* 2-Aminoethylphosphonate <=> Phosphonoacetaldehyde. 2-Aminoethylphosphonate + Pyruvate <=> Phosphonoacetaldehyde + L-Alanine (R04152, EC 2.6.1.37). Catalysed by 2-aminoethylphosphonate-pyruvate transaminase: HRI97_05655.
* O-Phospho-L-serine <=> 3-Phosphonooxypyruvate. O-Phospho-L-serine + 2-Oxoglutarate <=> 3-Phosphonooxypyruvate + L-Glutamate (R04173, EC 2.6.1.52). Catalysed by phosphoserine aminotransferase: serC (HRI97_02000).
* N-Succinyl-LL-2,6-diaminoheptanedioate <=> N-Succinyl-2-L-amino-6-oxoheptanedioate. N-Succinyl-LL-2,6-diaminoheptanedioate + 2-Oxoglutarate <=> N-Succinyl-2-L-amino-6-oxoheptanedioate + L-Glutamate (R04475, EC 2.6.1.17). Catalysed by acetylornithine/N-succinyldiaminopimelate aminotransferase: HRI97_00880.
* D-Mannonate <=> 2-Dehydro-3-deoxy-D-gluconate. D-Mannonate <=> 2-Dehydro-3-deoxy-D-gluconate + H2O (R05606, EC 4.2.1.8). Catalysed by mannonate dehydratase: uxuA (HRI97_11325).

Other genes on the map
* kduI (HRI97_08515): 5-dehydro-4-deoxy-D-glucuronate isomerase [K01815; EC 5.3.1.17]
* HRI97_00650: fucose isomerase [K02431; EC 5.1.3.29]
* fucU (HRI97_07210): L-fucose mutarotase [K02431; EC 5.1.3.29]

The pathway described above: Microbial metabolism in diverse environments - Treponema socranskii subsp. buccale
KEGG pathway tsk01120
Class: Pathway map

Modules complete in this genome
* Phosphate acetyltransferase-acetate kinase pathway, acetyl-CoA => acetate (M00579)
